Pathway: Biosynthesis of secondary metabolites - Octadecabacter antarcticus (part 2 of 2)
KEGG pathway oat01110
Organism: Octadecabacter antarcticus (Prokaryotes > Bacteria > Alphaproteobacteria > Octadecabacter)
Genes are placed on KEGG's reference pathway by orthology. The organism may not use every step.

[Further reactions]
- Acyl-carrier protein + Malonyl-CoA <=> Malonyl-[acyl-carrier protein]. Malonyl-CoA + Acyl-carrier protein <=> CoA + Malonyl-[acyl-carrier protein] (R01626, EC 2.3.1.39). Catalysed by [acyl-carrier-protein] S-malonyltransferase: OAN307_c28190.
- Acetyl-CoA <=> Malonyl-CoA. ATP + Acetyl-CoA + HCO3- <=> ADP + Orthophosphate + Malonyl-CoA (R00742, EC 6.4.1.2). Catalysed by acetyl-CoA carboxylase, biotin carboxylase subunit: OAN307_c07780, accC2 (OAN307_c12740); acetyl-CoA carboxylase carboxyl transferase subunit alpha: accA (OAN307_c02210); acetyl-CoA carboxylase carboxyl transferase subunit beta: accD (OAN307_c04970); acetyl-CoA carboxylase biotin carboxyl carrier protein: OAN307_c07770, OAN307_c12750.
- Acetaldehyde <=> Acetate. Acetaldehyde + NAD+ + H2O <=> Acetate + NADH + H+ (R00710, EC 1.2.1.3). Catalysed by aldehyde dehydrogenase (NAD+): OAN307_c06940, OAN307_c09540, OAN307_c20630, puuC (OAN307_c38320).
- Acetate <=> Acetyl-CoA. ATP + Acetate + CoA <=> AMP + Diphosphate + Acetyl-CoA (R00235, EC 6.2.1.1). Catalysed by acetyl-CoA synthetase: acsA (OAN307_c12770).
- cis-beta-D-Glucosyl-2-hydroxycinnamate <=> cis-2-Hydroxycinnamate. cis-beta-D-Glucosyl-2-hydroxycinnamate + H2O <=> cis-2-Hydroxycinnamate + D-Glucose (R04998, EC 3.2.1.21). Catalysed by beta-glucosidase: bglA (OAN307_c23210).
- Malonyl-CoA <=> Dodecanoyl-[acyl-carrier protein]. Malonyl-CoA + Acetyl-CoA <=> Dodecanoyl-[acyl-carrier protein] (R11671). Catalysed by 3-oxoacyl-[acyl-carrier protein] reductase: OAN307_63p00400, OAN307_c06840, fabG2 (OAN307_c18250), OAN307_c21260, fabG3 (OAN307_c28180), fabG1 (OAN307_c45250); enoyl-[acyl-carrier protein] reductase I: fabI2 (OAN307_c22190), fabI1 (OAN307_c39760); [acyl-carrier-protein] S-malonyltransferase: OAN307_c28190.
- L-Aspartate <=> Oxaloacetate. L-Aspartate + 2-Oxoglutarate <=> Oxaloacetate + L-Glutamate (R00355, EC 2.6.1.1). Catalysed by aspartate aminotransferase: aatA; aspartate aminotransferase: tyrB.
- Oxaloacetate <=> Phosphoenolpyruvate. ATP + Oxaloacetate <=> ADP + Phosphoenolpyruvate + CO2 (R00341, EC 4.1.1.49). Catalysed by phosphoenolpyruvate carboxykinase (ATP): pckA (OAN307_c03110).
- Pyruvate <=> Phosphoenolpyruvate. ATP + Pyruvate <=> ADP + Phosphoenolpyruvate (R00200, EC 2.7.1.40). Catalysed by pyruvate kinase: pykF (OAN307_c02300).
- Pyruvate <=> Acetyl-CoA. Pyruvate + CoA + NAD+ <=> Acetyl-CoA + CO2 + NADH + H+ (R00209, EC 1.2.1.104). Catalysed by pyruvate dehydrogenase E1 component subunit alpha: pdhA (OAN307_c27930); pyruvate dehydrogenase E1 component subunit beta: pdhB (OAN307_c27940); pyruvate dehydrogenase E1 component: OAN307_c19450; dihydrolipoyl dehydrogenase: lpd1, lpd2; pyruvate dehydrogenase E2 component (dihydrolipoyllysine-residue acetyltransferase): pdhC (OAN307_c27950).
- Sinapyl alcohol <=> Syringyl lignin (R03919, EC 1.11.1.21). Catalysed by catalase-peroxidase: katG1 (OAN307_c13670), katG2 (OAN307_c24530).
- 3,4-Dihydroxy-L-phenylalanine <=> Dopamine. 3,4-Dihydroxy-L-phenylalanine <=> Dopamine + CO2 (R02080, EC 4.1.1.28). Catalysed by aromatic-L-amino-acid/L-tryptophan decarboxylase: OAN307_c37540.
- L-Tyrosine <=> 3-(4-Hydroxyphenyl)pyruvate. L-Tyrosine + 2-Oxoglutarate <=> 3-(4-Hydroxyphenyl)pyruvate + L-Glutamate (R00734, EC 2.6.1.1, 2.6.1.9). Catalysed by aspartate aminotransferase: aatA; aspartate aminotransferase: tyrB; histidinol-phosphate aminotransferase: OAN307_c34540, hisC.
- L-Tyrosine <=> Tyramine. L-Tyrosine <=> Tyramine + CO2 (R00736, EC 4.1.1.28). Catalysed by aromatic-L-amino-acid/L-tryptophan decarboxylase: OAN307_c37540.
- Coniferyl alcohol <=> Guaiacyl lignin (R02596, EC 1.11.1.21). Catalysed by catalase-peroxidase: katG1, katG2.
- 4-Coumaryl alcohol <=> p-Hydroxyphenyl lignin (R04007, EC 1.11.1.21). Catalysed by catalase-peroxidase: katG1, katG2.
- all-trans-Neurosporene <=> beta-Zeacarotene (R04801, EC 5.5.1.19). Catalysed by lycopene beta-cyclase: OAN307_c45380.
- Dimethylallyl diphosphate <=> tRNA containing 6-isopentenyladenosine. Dimethylallyl diphosphate + tRNA adenine <=> Diphosphate + tRNA containing 6-isopentenyladenosine (R01122, EC 2.5.1.75). Catalysed by tRNA dimethylallyltransferase: miaA (OAN307_c23670).
- Dimethylallyl diphosphate <=> 1-Hydroxy-2-methyl-2-butenyl 4-diphosphate. Dimethylallyl diphosphate + 2 Oxidized ferredoxin + H2O <=> 1-Hydroxy-2-methyl-2-butenyl 4-diphosphate + 2 Reduced ferredoxin + 2 H+ (R08210, EC 1.17.7.4). Catalysed by 4-hydroxy-3-methylbut-2-en-1-yl diphosphate reductase: ispH.
- Menaquinone <=> Menaquinol. Menaquinone + H+ + NADH <=> Menaquinol + NAD+ (R02964, EC 1.6.5.2). Catalysed by NAD(P)H dehydrogenase (quinone): OAN307_c18750.
- Phylloquinol <=> Phylloquinone. Phylloquinone + NADH + H+ <=> Phylloquinol + NAD+ (R03816, EC 1.6.5.2). Catalysed by NAD(P)H dehydrogenase (quinone): OAN307_c18750.
- Diacetyl <=> (S)-Acetoin. Diacetyl + NADH + H+ <=> (S)-Acetoin + NAD+ (R09078, EC 1.1.1.304). Catalysed by meso-butanediol dehydrogenase / (S,S)-butanediol dehydrogenase / diacetyl reductase: OAN307_c34920, OAN307_c40930.
- 2-Oxoglutarate <=> Succinyl-CoA. 2-Oxoglutarate + CoA + NAD+ <=> Succinyl-CoA + CO2 + NADH + H+ (R08549, EC 1.2.1.105). Catalysed by 2-oxoglutarate dehydrogenase E1 component: sucA (OAN307_c41600); dihydrolipoyl dehydrogenase: lpd1, lpd2; 2-oxoglutarate dehydrogenase E2 component (dihydrolipoamide succinyltransferase): sucB (OAN307_c41610).
- L-Glutamate <=> 2-Oxoglutarate. 2 L-Glutamate + NADP+ <=> L-Glutamine + 2-Oxoglutarate + NADPH + H+ (R00114, EC 1.4.1.13). Catalysed by glutamate synthase (NADPH) large chain: gltB (OAN307_c45640); glutamate synthase (NADPH) small chain: gltD (OAN307_c45620).
- L-Glutamate <=> L-Glutamyl 5-phosphate. ATP + L-Glutamate <=> ADP + L-Glutamyl 5-phosphate (R00239, EC 2.7.2.11). Catalysed by glutamate 5-kinase: proB1 (OAN307_c26230), proB2 (OAN307_c40980).
- L-Glutamate <=> N-Acetyl-L-glutamate. Acetyl-CoA + L-Glutamate <=> CoA + N-Acetyl-L-glutamate (R00259, EC 2.3.1.1). Catalysed by glutamate N-acetyltransferase / amino-acid N-acetyltransferase: argJ (OAN307_c46640); N-acetylglutamate synthase: OAN307_c05130.
- N-Acetyl-L-glutamate <=> N-Acetyl-L-glutamate 5-phosphate. ATP + N-Acetyl-L-glutamate <=> ADP + N-Acetyl-L-glutamate 5-phosphate (R02649, EC 2.7.2.8). Catalysed by acetylglutamate kinase: argB (OAN307_c43800).
- Uroporphyrinogen I <=> Coproporphyrinogen I. Uroporphyrinogen I <=> Coproporphyrinogen I + 4 CO2 (R04972, EC 4.1.1.37). Catalysed by uroporphyrinogen decarboxylase: hemE.
- Heme <=> Heme O. Heme + H2O + trans,trans-Farnesyl diphosphate <=> Heme O + Diphosphate (R07411, EC 2.5.1.141). Catalysed by heme o synthase: ctaB (OAN307_c38570).
- Heme O <=> Heme A. Heme O + H2O + 2 Acceptor <=> Heme A + 2 Reduced acceptor (R07412, EC 1.17.99.9). Catalysed by heme a synthase: OAN307_c26140.
- 3-Phospho-D-glycerate <=> 3-Phospho-D-glyceroyl phosphate. ATP + 3-Phospho-D-glycerate <=> ADP + 3-Phospho-D-glyceroyl phosphate (R01512, EC 2.7.2.3). Catalysed by phosphoglycerate kinase: pgk (OAN307_c27890).
- 3-Phospho-D-glycerate <=> 3-Phosphonooxypyruvate. 3-Phospho-D-glycerate + NAD+ <=> 3-Phosphonooxypyruvate + NADH + H+ (R01513, EC 1.1.1.95). Catalysed by D-3-phosphoglycerate dehydrogenase / 2-oxoglutarate reductase: serA1 (OAN307_c20000), OAN307_c30860, serA2 (OAN307_c47050).
- L-Serine <=> Pyruvate. L-Serine <=> Pyruvate + Ammonia (R00220, EC 4.3.1.17, 4.3.1.19). Catalysed by L-serine dehydratase: sdaB (OAN307_c16240); threonine dehydratase: OAN307_c04270, OAN307_c39820, OAN307_c43990.
- L-Serine <=> O-Phospho-L-serine. O-Phospho-L-serine + H2O <=> L-Serine + Orthophosphate (R00582, EC 3.1.3.3). Catalysed by phosphoserine phosphatase: serB (OAN307_c04220).
- O-Phospho-L-serine <=> 3-Phosphonooxypyruvate. O-Phospho-L-serine + 2-Oxoglutarate <=> 3-Phosphonooxypyruvate + L-Glutamate (R04173, EC 2.6.1.52). Catalysed by phosphoserine aminotransferase: serC (OAN307_c47060).
- L-Cystathionine <=> L-Homocysteine. L-Cystathionine + H2O <=> L-Homocysteine + Ammonia + Pyruvate (R01286, EC 4.4.1.13). Catalysed by cysteine-S-conjugate beta-lyase: OAN307_c02830.
- L-Homocysteine <=> L-Methionine. 5-Methyltetrahydrofolate + L-Homocysteine <=> Tetrahydrofolate + L-Methionine (R00946, EC 2.1.1.13). Catalysed by 5-methyltetrahydrofolate--homocysteine methyltransferase: OAN307_c23840, OAN307_c33560.
- 2-(2'-Methylthio)ethylmalic acid <=> 3-(2'-Methylthio)ethylmalic acid (R08620, EC 4.2.1.170). Catalysed by 3-isopropylmalate/(R)-2-methylmalate dehydratase large subunit: leuC2, leuC1, leuC3.
- 2-Oxo-5-methylthiopentanoic acid <=> Homomethionine. 2-Oxo-5-methylthiopentanoic acid + L-Amino acid <=> Homomethionine + 2-Oxo acid (R08622, EC 2.6.1.-). Catalysed by branched-chain amino acid aminotransferase: ilvE.
- L-Homocysteine <=> L-Methionine. 5-Methyltetrahydropteroyltri-L-glutamate + L-Homocysteine <=> Tetrahydropteroyltri-L-glutamate + L-Methionine (R04405, EC 2.1.1.14). Catalysed by 5-methyltetrahydropteroyltriglutamate--homocysteine methyltransferase: OAN307_c35240.
- D-Glycerate <=> 2-Phospho-D-glycerate. D-Glycerate + ATP <=> 2-Phospho-D-glycerate + ADP (R08572, EC 2.7.1.165). Catalysed by glycerate 2-kinase: OAN307_c39920.
- 2-Phospho-D-glycerate <=> Phosphoenolpyruvate. 2-Phospho-D-glycerate <=> Phosphoenolpyruvate + H2O (R00658, EC 4.2.1.11). Catalysed by enolase 1/2/3: eno (OAN307_c22450).
- 2-Phospho-D-glycerate <=> 3-Phospho-D-glycerate (R01518, EC 5.4.2.12). Catalysed by 2,3-bisphosphoglycerate-independent phosphoglycerate mutase: gpmI (OAN307_c04390).
- Ammonia <=> L-Glutamine. L-Glutamine + H2O <=> L-Glutamate + Ammonia (R00256, EC 3.5.1.2, 6.3.5.5). Catalysed by carbamoyl-phosphate synthase large subunit: carB; carbamoyl-phosphate synthase small subunit: carA; phosphoribosylformylglycinamidine synthase subunit PurQ / glutaminase: purQ (OAN307_c33500).
- L-Proline <=> (S)-1-Pyrroline-5-carboxylate. L-Proline + NAD+ <=> (S)-1-Pyrroline-5-carboxylate + NADH + H+ (R01248, EC 1.5.1.2). Catalysed by pyrroline-5-carboxylate reductase: proC1 (OAN307_c09830), proC2 (OAN307_c40990).
- L-Proline <=> (S)-1-Pyrroline-5-carboxylate. L-Proline + NADP+ <=> (S)-1-Pyrroline-5-carboxylate + NADPH + H+ (R01251, EC 1.5.1.2). Catalysed by pyrroline-5-carboxylate reductase: proC1, proC2.
- L-Proline <=> (S)-1-Pyrroline-5-carboxylate. L-Proline + Quinone <=> (S)-1-Pyrroline-5-carboxylate + Hydroquinone (R01253, EC 1.5.5.2). Catalysed by RHH-type transcriptional regulator, proline utilization regulon repressor / proline dehydrogenase / delta 1-pyrroline-5-carboxylate dehydrogenase: putA (OAN307_c34340).
- ATP + Glycerol <=> ADP + sn-Glycerol 3-phosphate (R00847, EC 2.7.1.30). Catalysed by glycerol kinase: glpK (OAN307_c23300).
- ATP + Glycerone <=> ADP + Glycerone phosphate (R01011, EC 2.7.1.29). Catalysed by glycerone kinase: dhaK (OAN307_c43560).
- Links D-Glyceraldehyde and D-Glycerate. D-Glyceraldehyde + NAD+ + H2O <=> D-Glycerate + NADH + H+ (R01752, EC 1.2.1.3). Catalysed by aldehyde dehydrogenase (NAD+): OAN307_c06940, OAN307_c09540, OAN307_c20630, puuC.
- Phosphatidate <=> CDP-diacylglycerol. CTP + Phosphatidate <=> Diphosphate + CDP-diacylglycerol (R01799, EC 2.7.7.41). Catalysed by phosphatidate cytidylyltransferase: OAN307_c23710, cdsA (OAN307_c39900).
- CDP-diacylglycerol <=> Phosphatidylcholine. CDP-diacylglycerol + Choline <=> CMP + Phosphatidylcholine (R05794, EC 2.7.8.24). Catalysed by phosphatidylcholine synthase: OAN307_c08730.
- Phosphatidate <=> 1-Acyl-sn-glycerol 3-phosphate. Phosphatidate + CoA <=> 1-Acyl-sn-glycerol 3-phosphate + Acyl-CoA (R02241, EC 2.3.1.51). Catalysed by 1-acyl-sn-glycerol-3-phosphate acyltransferase: OAN307_c02170.
- 1,2-Diacyl-sn-glycerol <=> Phosphatidate. ATP + 1,2-Diacyl-sn-glycerol <=> ADP + Phosphatidate (R02240, EC 2.7.1.107). Catalysed by diacylglycerol kinase (ATP): OAN307_c10140.
- ADP <=> ATP. ATP + NDP <=> ADP + Nucleoside triphosphate (R00331, EC 2.7.4.6). Catalysed by nucleoside-diphosphate kinase: ndk (OAN307_c27110).
- L-Glutamate 5-semialdehyde <=> L-Glutamyl 5-phosphate. L-Glutamate 5-semialdehyde + Orthophosphate + NADP+ <=> L-Glutamyl 5-phosphate + NADPH + H+ (R03313, EC 1.2.1.41). Catalysed by glutamate-5-semialdehyde dehydrogenase: proA1 (OAN307_c26220), proA2 (OAN307_c41000).
- N-Acetyl-L-glutamate 5-semialdehyde <=> N-Acetyl-L-glutamate 5-phosphate. N-Acetyl-L-glutamate 5-semialdehyde + Orthophosphate + NADP+ <=> N-Acetyl-L-glutamate 5-phosphate + NADPH + H+ (R03443, EC 1.2.1.38). Catalysed by N-acetyl-gamma-glutamyl-phosphate reductase: argC (OAN307_c21960).
- L-Ornithine <=> L-Proline. L-Ornithine <=> L-Proline + Ammonia (R00671, EC 4.3.1.12). Catalysed by ornithine cyclodeaminase: arcB2 (OAN307_c23960).
- sn-Glycerol 3-phosphate <=> Glycerone phosphate. sn-Glycerol 3-phosphate + NAD+ <=> Glycerone phosphate + NADH + H+ (R00842, EC 1.1.1.94). Catalysed by glycerol-3-phosphate dehydrogenase (NAD(P)+): gpsA (OAN307_c47660).
- sn-Glycerol 3-phosphate <=> Glycerone phosphate. sn-Glycerol 3-phosphate + NADP+ <=> Glycerone phosphate + NADPH + H+ (R00844, EC 1.1.1.94). Catalysed by glycerol-3-phosphate dehydrogenase (NAD(P)+): gpsA.
- sn-Glycerol 3-phosphate <=> Glycerone phosphate. sn-Glycerol 3-phosphate + FAD <=> Glycerone phosphate + FADH2 (R00848, EC 1.1.5.3). Catalysed by glycerol-3-phosphate dehydrogenase: glpD1 (OAN307_c42600), glpD2 (OAN307_c48340).
- sn-Glycerol 3-phosphate <=> 1-Acyl-sn-glycerol 3-phosphate. sn-Glycerol 3-phosphate + Acyl-CoA <=> 1-Acyl-sn-glycerol 3-phosphate + CoA (R00851, EC 2.3.1.15). Catalysed by glycerol-3-phosphate O-acyltransferase: OAN307_c41370.
- sn-Glycerol 3-phosphate <=> 1-Acyl-sn-glycerol 3-phosphate. Acyl phosphate + sn-Glycerol 3-phosphate <=> 1-Acyl-sn-glycerol 3-phosphate + Orthophosphate (R12241, EC 2.3.1.275). Catalysed by acyl phosphate:glycerol-3-phosphate acyltransferase: OAN307_c02020.
- D-Ribulose 5-phosphate <=> D-Xylulose 5-phosphate (R01529, EC 5.1.3.1). Catalysed by ribulose-phosphate 3-epimerase: cfxE (OAN307_c06970).
- 2-Polyprenyl-6-methoxyphenol <=> 2-Polyprenyl-6-methoxy-1,4-benzoquinone. 2-Polyprenyl-6-methoxyphenol + Oxygen <=> 2-Polyprenyl-6-methoxy-1,4-benzoquinone + H2O (R08773, EC 1.14.13.-). Catalysed by 2-octaprenyl-6-methoxyphenol hydroxylase: OAN307_c16980, OAN307_c47490.
- 2-Polyprenyl-6-methoxy-1,4-benzoquinone <=> 2-Polyprenyl-3-methyl-6-methoxy-1,4-benzoquinone. 2-Polyprenyl-6-methoxy-1,4-benzoquinone + S-Adenosyl-L-methionine <=> 2-Polyprenyl-3-methyl-6-methoxy-1,4-benzoquinone + S-Adenosyl-L-homocysteine (R08774). Catalysed by demethylmenaquinone methyltransferase / 2-methoxy-6-polyprenyl-1,4-benzoquinol methylase: ubiE.
- D-Fructose 1,6-bisphosphate <=> Glycerone phosphate + D-Glyceraldehyde 3-phosphate (R01068, EC 4.1.2.13). Catalysed by fructose-bisphosphate aldolase, class I: fda (OAN307_c27900); fructose-bisphosphate aldolase, class II: OAN307_c07050.
- D-Glyceraldehyde 3-phosphate <=> Glycerone phosphate (R01015, EC 5.3.1.1). Catalysed by triosephosphate isomerase (TIM): tpiA (OAN307_c33290).
- D-Glyceraldehyde 3-phosphate <=> 3-Phospho-D-glyceroyl phosphate. D-Glyceraldehyde 3-phosphate + Orthophosphate + NAD+ <=> 3-Phospho-D-glyceroyl phosphate + NADH + H+ (R01061, EC 1.2.1.12). Catalysed by glyceraldehyde 3-phosphate dehydrogenase (phosphorylating): gapB (OAN307_c28430), gapA2 (OAN307_c28450).
- D-Glyceraldehyde 3-phosphate + D-Fructose 6-phosphate <=> D-Erythrose 4-phosphate + D-Xylulose 5-phosphate. D-Fructose 6-phosphate + D-Glyceraldehyde 3-phosphate <=> D-Erythrose 4-phosphate + D-Xylulose 5-phosphate (R01067, EC 2.2.1.1). Catalysed by transketolase: OAN307_c00590, OAN307_c00600, tktA (OAN307_c28400).
- D-Glyceraldehyde 3-phosphate + Sedoheptulose 7-phosphate <=> D-Xylulose 5-phosphate + D-Ribose 5-phosphate. Sedoheptulose 7-phosphate + D-Glyceraldehyde 3-phosphate <=> D-Ribose 5-phosphate + D-Xylulose 5-phosphate (R01641, EC 2.2.1.1). Catalysed by transketolase: OAN307_c00590, OAN307_c00600, tktA.
- D-Ribose 5-phosphate <=> 5-Phospho-alpha-D-ribose 1-diphosphate. ATP + D-Ribose 5-phosphate <=> AMP + 5-Phospho-alpha-D-ribose 1-diphosphate (R01049, EC 2.7.6.1). Catalysed by ribose-phosphate pyrophosphokinase: prs (OAN307_c08420).
- D-Ribose 5-phosphate <=> D-Ribulose 5-phosphate (R01056, EC 5.3.1.6). Catalysed by ribose 5-phosphate isomerase A: rpiA (OAN307_c16250).
- D-Glyceraldehyde 3-phosphate + Sedoheptulose 7-phosphate <=> D-Erythrose 4-phosphate + D-Fructose 6-phosphate. Sedoheptulose 7-phosphate + D-Glyceraldehyde 3-phosphate <=> D-Erythrose 4-phosphate + D-Fructose 6-phosphate (R08575, EC 2.2.1.2). Catalysed by transaldolase: OAN307_c08760.
- D-Fructose 6-phosphate <=> D-Fructose 1,6-bisphosphate. D-Fructose 1,6-bisphosphate + H2O <=> D-Fructose 6-phosphate + Orthophosphate (R00762, EC 3.1.3.11). Catalysed by fructose-1,6-bisphosphatase II / sedoheptulose-1,7-bisphosphatase: glpX (OAN307_c11180).
- 2-Oxoadipate <=> Glutaryl-CoA. 2-Oxoadipate + CoA + NAD+ <=> Glutaryl-CoA + CO2 + NADH + H+ (R01933, EC 1.2.1.-). Catalysed by dihydrolipoyl dehydrogenase: lpd1, lpd2; 2-oxoglutarate dehydrogenase E2 component (dihydrolipoamide succinyltransferase): sucB.
- Glutaryl-CoA <=> Crotonoyl-CoA. Glutaryl-CoA + Electron-transferring flavoprotein <=> Crotonoyl-CoA + Reduced electron-transferring flavoprotein + CO2 (R02488, EC 1.3.8.6). Catalysed by glutaryl-CoA dehydrogenase: OAN307_c21520, OAN307_c23040, OAN307_c36170.
- N6-(L-1,3-Dicarboxypropyl)-L-lysine <=> L-Lysine. N6-(L-1,3-Dicarboxypropyl)-L-lysine + NAD+ + H2O <=> L-Lysine + 2-Oxoglutarate + NADH + H+ (R00715, EC 1.5.1.7). Catalysed by saccharopine dehydrogenase (NAD+, L-lysine forming): OAN307_c45970.
- Indole <=> L-Tryptophan. L-Serine + Indole <=> L-Tryptophan + H2O (R00674, EC 4.2.1.20). Catalysed by tryptophan synthase alpha chain: trpA; tryptophan synthase beta chain: trpB.
- L-Arginine <=> Urea + L-Ornithine. L-Arginine + H2O <=> L-Ornithine + Urea (R00551, EC 3.5.3.1). Catalysed by arginase: arcA (OAN307_c23970).
- Urea <=> Urea-1-carboxylate. ATP + Urea + HCO3- <=> ADP + Orthophosphate + Urea-1-carboxylate (R00774, EC 6.3.4.6). Catalysed by urea/guanidine carboxylase: OAN307_c07790.
- Agmatine <=> Putrescine. Agmatine + H2O <=> Putrescine + Urea (R01157, EC 3.5.3.11). Catalysed by agmatinase: speB1 (OAN307_c27280).
- Agmatine <=> N-Carbamoylputrescine. Agmatine + H2O <=> N-Carbamoylputrescine + Ammonia (R01416, EC 3.5.3.12). Catalysed by agmatine deiminase: OAN307_c39520.
- Propanoyl-CoA <=> (S)-Methylmalonyl-CoA. ATP + Propanoyl-CoA + HCO3- <=> ADP + Orthophosphate + (S)-Methylmalonyl-CoA (R01859, EC 6.4.1.3). Catalysed by propionyl-CoA carboxylase alpha subunit: accC1 (OAN307_c11470); propionyl-CoA carboxylase beta subunit: OAN307_c11430.
- Prephenate <=> 3-(4-Hydroxyphenyl)pyruvate. Prephenate + NAD+ <=> 3-(4-Hydroxyphenyl)pyruvate + CO2 + NADH + H+ (R01728, EC 1.3.1.12). Catalysed by cyclohexadieny/prephenate dehydrogenase: tyrC.
- Isocitrate <=> Oxalosuccinate. Isocitrate + NADP+ <=> Oxalosuccinate + NADPH + H+ (R01899, EC 1.1.1.42). Catalysed by isocitrate dehydrogenase: icd (OAN307_c35850).
- Oxalosuccinate <=> 2-Oxoglutarate. Oxalosuccinate <=> 2-Oxoglutarate + CO2 (R00268, EC 1.1.1.42). Catalysed by isocitrate dehydrogenase: icd.
- (S)-Malate <=> Fumarate. (S)-Malate <=> Fumarate + H2O (R01082, EC 4.2.1.2). Catalysed by fumarate hydratase, class II: fumC (OAN307_c33390).
- D-Glucose 1-phosphate <=> alpha-D-Glucose 6-phosphate (R00959, EC 5.4.2.2). Catalysed by phosphoglucomutase: pgm (OAN307_c09550).
- alpha-D-Glucose 6-phosphate <=> beta-D-Glucose 6-phosphate (R02739, EC 5.3.1.9). Catalysed by glucose-6-phosphate isomerase: pgi (OAN307_c22730).
- beta-D-Glucose 6-phosphate <=> D-Glucono-1,5-lactone 6-phosphate. beta-D-Glucose 6-phosphate + NADP+ <=> D-Glucono-1,5-lactone 6-phosphate + NADPH + H+ (R02736, EC 1.1.1.363, 1.1.1.49). Catalysed by glucose-6-phosphate 1-dehydrogenase: zwf (OAN307_c22710).
- D-Glucono-1,5-lactone 6-phosphate <=> 6-Phospho-D-gluconate. D-Glucono-1,5-lactone 6-phosphate + H2O <=> 6-Phospho-D-gluconate (R02035, EC 3.1.1.31). Catalysed by 6-phosphogluconolactonase: pgl (OAN307_c22720).
- 6-Phospho-D-gluconate <=> D-Ribulose 5-phosphate. 6-Phospho-D-gluconate + NADP+ <=> D-Ribulose 5-phosphate + CO2 + NADPH + H+ (R01528, EC 1.1.1.44). Catalysed by 6-phosphogluconate dehydrogenase: OAN307_c37250.
- 6-Phospho-D-gluconate <=> D-Ribulose 5-phosphate. 6-Phospho-D-gluconate + NAD+ <=> D-Ribulose 5-phosphate + CO2 + NADH + H+ (R10221, EC 1.1.1.343). Catalysed by 6-phosphogluconate dehydrogenase: OAN307_c37250.
- beta-D-Glucose 6-phosphate <=> D-Glucono-1,5-lactone 6-phosphate. beta-D-Glucose 6-phosphate + NAD+ <=> D-Glucono-1,5-lactone 6-phosphate + NADH + H+ (R10907, EC 1.1.1.363). Catalysed by glucose-6-phosphate 1-dehydrogenase: zwf.
- alpha-D-Glucose 6-phosphate <=> beta-D-Fructose 6-phosphate (R02740, EC 5.3.1.9). Catalysed by glucose-6-phosphate isomerase: pgi.
- alpha-D-Glucose 6-phosphate <=> D-Fructose 6-phosphate (R13199, EC 5.3.1.9). Catalysed by glucose-6-phosphate isomerase: pgi.
- D-Glucose 1-phosphate <=> D-Glucose 6-phosphate (R08639, EC 5.4.2.2). Catalysed by phosphoglucomutase: pgm.
- D-Glucose 6-phosphate <=> D-Glucose. ATP + D-Glucose <=> ADP + D-Glucose 6-phosphate (R00299, EC 2.7.1.2). Catalysed by glucokinase: glk (OAN307_c23200).
- D-Glucose 6-phosphate <=> D-Fructose 6-phosphate (R00771, EC 5.3.1.9). Catalysed by glucose-6-phosphate isomerase: pgi.
- 1D-myo-Inositol 3-phosphate <=> myo-Inositol. 1D-myo-Inositol 3-phosphate + H2O <=> myo-Inositol + Orthophosphate (R01187, EC 3.1.3.25). Catalysed by myo-inositol-1(or 4)-monophosphatase: OAN307_c07670, suhB (OAN307_c34390), OAN307_c47210.
- myo-Inositol <=> 2,4,6/3,5-Pentahydroxycyclohexanone. myo-Inositol + NAD+ <=> 2,4,6/3,5-Pentahydroxycyclohexanone + NADH + H+ (R01183, EC 1.1.1.18). Catalysed by myo-inositol 2-dehydrogenase / D-chiro-inositol 1-dehydrogenase: idhA (OAN307_c07040), OAN307_c20140, OAN307_c36340, OAN307_c36380.
- Starch <=> D-Glucose 1-phosphate. Starch + Orthophosphate <=> Amylose + D-Glucose 1-phosphate (R02111, EC 2.4.1.1). Catalysed by glycogen phosphorylase: glgP (OAN307_c09610); 4-alpha-glucanotransferase: malQ (OAN307_c09560).
- L-Homoserine <=> O-Succinyl-L-homoserine. Succinyl-CoA + L-Homoserine <=> CoA + O-Succinyl-L-homoserine (R01777, EC 2.3.1.46). Catalysed by homoserine O-succinyltransferase/O-acetyltransferase: metA (OAN307_c25280).
- O-Succinyl-L-homoserine <=> Succinate + L-Cystathionine. O-Succinyl-L-homoserine + L-Cysteine <=> L-Cystathionine + Succinate (R03260, EC 2.5.1.48). Catalysed by cystathionine gamma-synthase: OAN307_c24670.
- Succinate <=> Succinyl-CoA. ATP + Succinate + CoA <=> ADP + Orthophosphate + Succinyl-CoA (R00405, EC 6.2.1.5). Catalysed by succinyl-CoA synthetase alpha subunit: sucD (OAN307_c41580); succinyl-CoA synthetase beta subunit: sucC (OAN307_c41560).
- Succinate <=> Fumarate. Quinone + Succinate <=> Hydroquinone + Fumarate (R02164, EC 1.3.5.1). Catalysed by succinate dehydrogenase flavoprotein subunit: sdhA (OAN307_c41450); succinate dehydrogenase iron-sulfur subunit: sdhB (OAN307_c41430); succinate dehydrogenase cytochrome b subunit: sdhC (OAN307_c41470); succinate dehydrogenase membrane anchor subunit: sdhD (OAN307_c41460).
- L-Threonine <=> Glycine. L-Threonine <=> Glycine + Acetaldehyde (R00751, EC 4.1.2.48). Catalysed by threonine aldolase: ltaE2 (OAN307_c08440).
- L-Threonine <=> 2-Oxobutanoate. L-Threonine <=> 2-Oxobutanoate + Ammonia (R00996, EC 4.3.1.19). Catalysed by threonine dehydratase: OAN307_c04270, OAN307_c39820, OAN307_c43990.
- Penicillin <=> 6-Aminopenicillanate. Penicillin + H2O <=> Carboxylate + 6-Aminopenicillanate (R02170, EC 3.5.1.11). Catalysed by penicillin G amidase: quiP (OAN307_c24970).
- Fe-coproporphyrin III <=> Coproporphyrin III. Fe-coproporphyrin III + 2 H+ <=> Coproporphyrin III + Fe2+ (R11329, EC 4.99.1.9). Catalysed by protoporphyrin/coproporphyrin ferrochelatase: hemH.
- Aminofructose 6-phosphate <=> Iminoerythrose 4-phosphate. Aminofructose 6-phosphate + D-Ribose 5-phosphate <=> Iminoerythrose 4-phosphate + Sedoheptulose 7-phosphate (R06590, EC 2.2.1.1). Catalysed by transketolase: OAN307_c00590, OAN307_c00600, tktA.
- AMP <=> ADP. ATP + AMP <=> 2 ADP (R00127, EC 2.7.4.3). Catalysed by adenylate kinase: adk (OAN307_c43950).
- IMP <=> 1-(5'-Phosphoribosyl)-5-formamido-4-imidazolecarboxamide. IMP + H2O <=> 1-(5'-Phosphoribosyl)-5-formamido-4-imidazolecarboxamide (R01127, EC 3.5.4.10). Catalysed by phosphoribosylaminoimidazolecarboxamide formyltransferase / IMP cyclohydrolase: purH (OAN307_c46110).
- IMP <=> Xanthosine 5'-phosphate. IMP + NAD+ + H2O <=> Xanthosine 5'-phosphate + NADH + H+ (R01130, EC 1.1.1.205). Catalysed by IMP dehydrogenase: guaB (OAN307_c23170).
- Xanthosine 5'-phosphate <=> Xanthine. Xanthosine 5'-phosphate + Diphosphate <=> Xanthine + 5-Phospho-alpha-D-ribose 1-diphosphate (R02142, EC 2.4.2.22, 2.4.2.8). Catalysed by hypoxanthine phosphoribosyltransferase: hpt (OAN307_c25140); xanthine phosphoribosyltransferase: gpt (OAN307_c22180).
- Xanthosine 5'-phosphate <=> Xanthosine. Xanthosine 5'-phosphate + H2O <=> Xanthosine + Orthophosphate (R02719, EC 3.1.3.5). Catalysed by 5'/3'-nucleotidase: surE (OAN307_c21350); 5'-nucleotidase / UDP-sugar diphosphatase: OAN307_c36800.
- Xanthosine <=> Xanthine. Xanthosine + Orthophosphate <=> Xanthine + alpha-D-Ribose 1-phosphate (R02297, EC 2.4.2.1). Catalysed by purine-nucleoside phosphorylase: OAN307_c41270; purine-nucleoside phosphorylase: deoD (OAN307_c41410).
- Sulfate <=> Adenylyl sulfate. ATP + Sulfate <=> Diphosphate + Adenylyl sulfate (R00529, EC 2.7.7.4). Catalysed by sulfate adenylyltransferase: OAN307_c08620.
- N-Acetylornithine <=> L-Ornithine. N-Acetylornithine + H2O <=> Acetate + L-Ornithine (R00669, EC 3.5.1.16). Catalysed by acetylornithine deacetylase: argE (OAN307_c12560).
- Ethanol <=> Acetaldehyde. Ethanol + NAD+ <=> Acetaldehyde + NADH + H+ (R00754, EC 1.1.1.1). Catalysed by S-(hydroxymethyl)glutathione dehydrogenase / alcohol dehydrogenase: adhI (OAN307_c20620), OAN307_c39860.
- 5-Phosphoribosylamine <=> 5-Phospho-alpha-D-ribose 1-diphosphate. 5-Phosphoribosylamine + Diphosphate + L-Glutamate <=> L-Glutamine + 5-Phospho-alpha-D-ribose 1-diphosphate + H2O (R01072, EC 2.4.2.14). Catalysed by amidophosphoribosyltransferase: purF (OAN307_c21380).
- L-Leucine <=> 4-Methyl-2-oxopentanoate. L-Leucine + 2-Oxoglutarate <=> 4-Methyl-2-oxopentanoate + L-Glutamate (R01090, EC 2.6.1.42). Catalysed by branched-chain amino acid aminotransferase: ilvE.
- Butanoyl-CoA <=> Crotonoyl-CoA. Butanoyl-CoA + FAD <=> FADH2 + Crotonoyl-CoA (R01175, EC 1.3.8.7). Catalysed by acyl-CoA dehydrogenase: OAN307_c01270.
- alpha-D-Glucose <=> beta-D-Glucose (R01602, EC 5.1.3.3). Catalysed by aldose 1-epimerase: galM (OAN307_c06060).
- beta-D-Glucose <=> beta-D-Glucose 6-phosphate. ATP + beta-D-Glucose <=> ADP + beta-D-Glucose 6-phosphate (R01600, EC 2.7.1.2). Catalysed by glucokinase: glk.
- Apo-[acyl-carrier protein] <=> Acyl-carrier protein. CoA + Apo-[acyl-carrier protein] <=> Adenosine 3',5'-bisphosphate + Acyl-carrier protein (R01625, EC 2.7.8.7). Catalysed by holo-[acyl-carrier protein] synthase: acpS (OAN307_c03000).
- alpha-D-Glucose <=> alpha-D-Glucose 6-phosphate. ATP + alpha-D-Glucose <=> ADP + alpha-D-Glucose 6-phosphate (R01786, EC 2.7.1.2). Catalysed by glucokinase: glk.
- (S)-3-Hydroxybutanoyl-CoA <=> Acetoacetyl-CoA. (S)-3-Hydroxybutanoyl-CoA + NAD+ <=> Acetoacetyl-CoA + NADH + H+ (R01975, EC 1.1.1.35). Catalysed by 3-hydroxyacyl-CoA dehydrogenase / enoyl-CoA hydratase / 3-hydroxybutyryl-CoA epimerase: fadJ (OAN307_c36930).
- N-Acetylornithine <=> N-Acetyl-L-glutamate 5-semialdehyde. N-Acetylornithine + 2-Oxoglutarate <=> N-Acetyl-L-glutamate 5-semialdehyde + L-Glutamate (R02283, EC 2.6.1.11). Catalysed by acetylornithine/N-succinyldiaminopimelate aminotransferase: OAN307_c37280.
- Prunasin <=> Mandelonitrile. Prunasin + H2O <=> Mandelonitrile + D-Glucose (R02558, EC 3.2.1.21). Catalysed by beta-glucosidase: bglA.
- (R,R)-Butane-2,3-diol <=> (R)-Acetoin. (R,R)-Butane-2,3-diol + NAD+ <=> (R)-Acetoin + NADH + H+ (R02946, EC 1.1.1.4). Catalysed by meso-butanediol dehydrogenase / (S,S)-butanediol dehydrogenase / diacetyl reductase: OAN307_c34920, OAN307_c40930.
- Prunasin <=> Amygdalin. Prunasin + D-Glucose <=> Amygdalin + H2O (R02985, EC 3.2.1.21). Catalysed by beta-glucosidase: bglA.
- (S)-3-Hydroxybutanoyl-CoA <=> Crotonoyl-CoA. (S)-3-Hydroxybutanoyl-CoA <=> Crotonoyl-CoA + H2O (R03026, EC 4.2.1.150, 4.2.1.17). Catalysed by short-chain-enoyl-CoA hydratase: OAN307_c47260, OAN307_c48770; 3-hydroxyacyl-CoA dehydrogenase / enoyl-CoA hydratase / 3-hydroxybutyryl-CoA epimerase: fadJ.
- (S)-2-Methylbutanoyl-CoA <=> 2-Methylbut-2-enoyl-CoA. (S)-2-Methylbutanoyl-CoA + Acceptor <=> 2-Methylbut-2-enoyl-CoA + Reduced acceptor (R03172, EC 1.3.8.7). Catalysed by acyl-CoA dehydrogenase: OAN307_c01270.
- (S,S)-Butane-2,3-diol <=> (S)-Acetoin. (S,S)-Butane-2,3-diol + NAD+ <=> (S)-Acetoin + NADH + H+ (R03707, EC 1.1.1.76). Catalysed by meso-butanediol dehydrogenase / (S,S)-butanediol dehydrogenase / diacetyl reductase: OAN307_c34920, OAN307_c40930.
- 5-Phosphoribosylamine <=> 5'-Phosphoribosylglycinamide. ATP + 5-Phosphoribosylamine + Glycine <=> ADP + Orthophosphate + 5'-Phosphoribosylglycinamide (R04144, EC 6.3.4.13). Catalysed by phosphoribosylamine---glycine ligase: purD (OAN307_c15210).
- 5'-Phosphoribosylglycinamide <=> 5'-Phosphoribosyl-N-formylglycinamide. 10-Formyltetrahydrofolate + 5'-Phosphoribosylglycinamide <=> Tetrahydrofolate + 5'-Phosphoribosyl-N-formylglycinamide (R04325, EC 2.1.2.2). Catalysed by phosphoribosylglycinamide formyltransferase 1: OAN307_c33650.
- 5'-Phosphoribosyl-N-formylglycinamide <=> 2-(Formamido)-N1-(5'-phosphoribosyl)acetamidine. ATP + 5'-Phosphoribosyl-N-formylglycinamide + L-Glutamine + H2O <=> ADP + Orthophosphate + 2-(Formamido)-N1-(5'-phosphoribosyl)acetamidine + L-Glutamate (R04463, EC 6.3.5.3). Catalysed by phosphoribosylformylglycinamidine synthase subunit PurS: purS (OAN307_c33510); phosphoribosylformylglycinamidine synthase subunit PurQ / glutaminase: purQ; phosphoribosylformylglycinamidine synthase subunit PurL: purL (OAN307_c28350).
- 2-(Formamido)-N1-(5'-phosphoribosyl)acetamidine <=> Aminoimidazole ribotide. ATP + 2-(Formamido)-N1-(5'-phosphoribosyl)acetamidine <=> ADP + Orthophosphate + Aminoimidazole ribotide (R04208, EC 6.3.3.1). Catalysed by phosphoribosylformylglycinamidine cyclo-ligase: purM (OAN307_c33660).
- Aminoimidazole ribotide <=> 5-Carboxyamino-1-(5-phospho-D-ribosyl)imidazole. ATP + Aminoimidazole ribotide + HCO3- <=> ADP + Orthophosphate + 5-Carboxyamino-1-(5-phospho-D-ribosyl)imidazole (R07404, EC 6.3.4.18). Catalysed by 5-(carboxyamino)imidazole ribonucleotide synthase: purK (OAN307_c08560).
- 5-Carboxyamino-1-(5-phospho-D-ribosyl)imidazole <=> 1-(5-Phospho-D-ribosyl)-5-amino-4-imidazolecarboxylate (R07405, EC 5.4.99.18). Catalysed by 5-(carboxyamino)imidazole ribonucleotide mutase: purE (OAN307_c08570).
- 1-(5-Phospho-D-ribosyl)-5-amino-4-imidazolecarboxylate <=> 1-(5'-Phosphoribosyl)-5-amino-4-(N-succinocarboxamide)-imidazole. ATP + 1-(5-Phospho-D-ribosyl)-5-amino-4-imidazolecarboxylate + L-Aspartate <=> ADP + Orthophosphate + 1-(5'-Phosphoribosyl)-5-amino-4-(N-succinocarboxamide)-imidazole (R04591, EC 6.3.2.6). Catalysed by phosphoribosylaminoimidazole-succinocarboxamide synthase: purC (OAN307_c33520).
- 1-(5'-Phosphoribosyl)-5-amino-4-(N-succinocarboxamide)-imidazole <=> 1-(5'-Phosphoribosyl)-5-amino-4-imidazolecarboxamide. 1-(5'-Phosphoribosyl)-5-amino-4-(N-succinocarboxamide)-imidazole <=> Fumarate + 1-(5'-Phosphoribosyl)-5-amino-4-imidazolecarboxamide (R04559, EC 4.3.2.2). Catalysed by adenylosuccinate lyase: purB (OAN307_c21820).
- 1-(5'-Phosphoribosyl)-5-amino-4-imidazolecarboxamide <=> 1-(5'-Phosphoribosyl)-5-formamido-4-imidazolecarboxamide. 10-Formyltetrahydrofolate + 1-(5'-Phosphoribosyl)-5-amino-4-imidazolecarboxamide <=> Tetrahydrofolate + 1-(5'-Phosphoribosyl)-5-formamido-4-imidazolecarboxamide (R04560, EC 2.1.2.3). Catalysed by phosphoribosylaminoimidazolecarboxamide formyltransferase / IMP cyclohydrolase: purH.
- (2S,3S)-3-Hydroxy-2-methylbutanoyl-CoA <=> 2-Methylacetoacetyl-CoA. (2S,3S)-3-Hydroxy-2-methylbutanoyl-CoA + NAD+ <=> 2-Methylacetoacetyl-CoA + NADH + H+ (R04203, EC 1.1.1.35). Catalysed by 3-hydroxyacyl-CoA dehydrogenase / enoyl-CoA hydratase / 3-hydroxybutyryl-CoA epimerase: fadJ.
- (2S,3S)-3-Hydroxy-2-methylbutanoyl-CoA <=> 2-Methylbut-2-enoyl-CoA. (2S,3S)-3-Hydroxy-2-methylbutanoyl-CoA <=> 2-Methylbut-2-enoyl-CoA + H2O (R04204, EC 4.2.1.17). Catalysed by 3-hydroxyacyl-CoA dehydrogenase / enoyl-CoA hydratase / 3-hydroxybutyryl-CoA epimerase: fadJ.
- 2-Octaprenyl-6-methoxy-1,4-benzoquinone <=> 2-Octaprenyl-3-methyl-6-methoxy-1,4-benzoquinone. 2-Octaprenyl-6-methoxy-1,4-benzoquinone + S-Adenosyl-L-methionine <=> 2-Octaprenyl-3-methyl-6-methoxy-1,4-benzoquinone + S-Adenosyl-L-homocysteine (R04990). Catalysed by demethylmenaquinone methyltransferase / 2-methoxy-6-polyprenyl-1,4-benzoquinol methylase: ubiE.
- 2-Octaprenyl-3-methyl-5-hydroxy-6-methoxy-1,4-benzoquinone <=> Ubiquinone-8. 2-Octaprenyl-3-methyl-5-hydroxy-6-methoxy-1,4-benzoquinone + S-Adenosyl-L-methionine <=> Ubiquinone-8 + S-Adenosyl-L-homocysteine (R05614, EC 2.1.1.64). Catalysed by 2-polyprenyl-6-hydroxyphenyl methylase / 3-demethylubiquinone-9 3-methyltransferase: ubiG1, ubiG2, ubiG3, ubiG4.
- Lathosterol <=> 7-Dehydrocholesterol. Lathosterol + 2 Ferrocytochrome b5 + Oxygen + 2 H+ <=> 7-Dehydrocholesterol + 2 Ferricytochrome b5 + 2 H2O (R07215, EC 1.14.19.20). Catalysed by Delta7-sterol 5-desaturase: OAN307_c01260.
- meso-2,3-Butanediol <=> (R)-Acetoin. meso-2,3-Butanediol + NAD+ <=> (R)-Acetoin + NADH + H+ (R10505, EC 1.1.1.-). Catalysed by meso-butanediol dehydrogenase / (S,S)-butanediol dehydrogenase / diacetyl reductase: OAN307_c34920, OAN307_c40930.
- UDP-glucose <=> D-Glucose 1-phosphate. UTP + D-Glucose 1-phosphate <=> Diphosphate + UDP-glucose (R00289, EC 2.7.7.9). Catalysed by UTP--glucose-1-phosphate uridylyltransferase: OAN307_c13360, OAN307_c40880, OAN307_c46510.
- D-Fructose <=> D-Fructose 6-phosphate. ATP + D-Fructose <=> ADP + D-Fructose 6-phosphate (R00760, EC 2.7.1.4). Catalysed by fructokinase: OAN307_c14430.
- Sucrose <=> D-Fructose. Sucrose + H2O <=> D-Fructose + D-Glucose (R00801, EC 3.2.1.20). Catalysed by alpha-glucosidase: aglA (OAN307_c23260).
- Prephytoene diphosphate <=> all-trans-Phytoene + Diphosphate (R07270, EC 2.5.1.32). Catalysed by 15-cis-phytoene synthase: OAN307_c22620, OAN307_c45370.
- Episterol + 2 Ferrocytochrome b5 + Oxygen + 2 H+ <=> 5,7,24(28)-Ergostatrienol + 2 Ferricytochrome b5 + 2 H2O (R07505). Catalysed by Delta7-sterol 5-desaturase: OAN307_c01260.
- Enzyme N6-(dihydrolipoyl)lysine + NAD+ <=> Enzyme N6-(lipoyl)lysine + NADH + H+ (R07618, EC 1.8.1.4). Catalysed by dihydrolipoyl dehydrogenase: lpd1, lpd2.

[Other genes on the map]
- ppdK (OAN307_c15440): pyruvate [K01006; EC 2.7.9.1]
- plsX (OAN307_c27350): fatty acid/phospholipid synthesis protein PlsX [K03621; EC 2.3.1.274]
- OAN307_c07180: hypothetical protein [K21162]

[Modules complete in this genome]
- Valine/isoleucine biosynthesis, pyruvate => valine / 2-oxobutanoate => isoleucine (M00019)
- Cysteine biosynthesis, serine => cysteine (M00021)
- Shikimate pathway, phosphoenolpyruvate + erythrose-4P => chorismate (M00022)
- Tryptophan biosynthesis, chorismate => tryptophan (M00023)
- C10-C20 isoprenoid biosynthesis, bacteria (M00364)
- C10-C20 isoprenoid biosynthesis, archaea (M00365)
- C5 isoprenoid biosynthesis, non-mevalonate pathway (M00096)
- Lycopene biosynthesis, geranylgeranyl-PP => lycopene (M00097)
- Leucine biosynthesis, 2-oxoisovalerate => 2-oxoisocaproate (M00432)
